# Cardiolipin Biosynthesis CL(a-13:0/i-22:0/a-13:0/a-13:0)[rac] (SMP0487556)

Organism: Homo sapiens
Category: Metabolite Pathway / Metabolic

## Summary
Cardiolipin (CL) is an important component of the inner mitochondrial membrane where it constitutes about 20% of the total lipid composition. It is essential for the optimal function of numerous enzymes that are involved in mitochondrial energy metabolism (Wikipedia). Cardiolipin biosynthesis occurs mainly in the mitochondria, but there also exists an alternative synthesis route for CDP-diacylglycerol that takes place in the endoplasmic reticulum. This second route may supplement this pathway. All membrane-localized enzymes are coloured dark green in the image. First, dihydroxyacetone phosphate (or glycerone phosphate) from glycolysis is used by the cytosolic enzyme glycerol-3-phosphate dehydrogenase [NAD(+)] to synthesize sn-glycerol 3-phosphate. Second, the mitochondrial outer membrane enzyme glycerol-3-phosphate acyltransferase esterifies an acyl-group to the sn-1 position of sn-glycerol 3-phosphate to form 1-acyl-sn-glycerol 3-phosphate (lysophosphatidic acid or LPA). Third, the enzyme 1-acyl-sn-glycerol-3-phosphate acyltransferase converts LPA into phosphatidic acid (PA or 1,2-diacyl-sn-glycerol 3-phosphate) by esterifying an acyl-group to the sn-2 position of the glycerol backbone. PA is then transferred to the inner mitochondrial membrane to continue cardiolipin synthesis. Fourth, magnesium-dependent phosphatidate cytidylyltransferase catalyzes the conversion of PA into CDP-diacylglycerol. Fifth, CDP-diacylglycerol--glycerol-3-phosphate 3-phosphatidyltransferase synthesizes phosphatidylglycerophosphate (PGP). Sixth, phosphatidylglycerophosphatase and protein-tyrosine phosphatase dephosphorylates PGP to form phosphatidylglycerol (PG). Last, cardiolipin synthase catalyzes the synthesis of cardiolipin by transferring a phosphatidyl group from a second CDP-diacylglycerol to PG. It requires a divalent metal cation cofactor.

## Proteins
Glycerol-3-phosphate dehydrogenase [NAD(+)], cytoplasmic (GPD1, P21695); 1-Acyl-sn-glycerol-3-phosphate acyltransferase epsilon (AGPAT5, Q9NUQ2); Phosphatidate cytidylyltransferase 2 (CDS2, O95674); CDP-diacylglycerol--glycerol-3-phosphate 3-phosphatidyltransferase, mitochondrial (PGS1, Q32NB8); Phosphatidylglycerophosphatase and protein-tyrosine phosphatase 1 (PTPMT1, Q8WUK0); Cardiolipin synthase (CRLS1, Q9UJA2); Glycerol-3-phosphate acyltransferase

## Genes in the diagram
GPAM

## Metabolites
Anteisotridecanoyl-CoA; CDP-DG(a-13:0/a-13:0); CDP-DG(a-13:0/i-22:0); Coenzyme A; Cytidine monophosphate; Cytidine triphosphate; Dihydroxyacetone phosphate; Glycerol 3-phosphate; Hydrogen Ion; Isodocosanoyl-CoA; LysoPA(a-13:0/0:0); NAD; NADH; PA(a-13:0/i-22:0); PG(16:0/16:0); PGP(a-13:0/i-22:0); Phosphate; Pyrophosphate; Water

## Reactions among these elements
1. Dihydroxyacetone phosphate + NADH => Glycerol 3-phosphate + NAD; enzyme: Glycerol-3-phosphate dehydrogenase [NAD(+)], cytoplasmic (GPD1)
2. Anteisotridecanoyl-CoA + Glycerol 3-phosphate => Coenzyme A + LysoPA(a-13:0/0:0); enzyme: Glycerol-3-phosphate acyltransferase (GPAM)
3. LysoPA(a-13:0/0:0) + Isodocosanoyl-CoA => PA(a-13:0/i-22:0) + Coenzyme A; enzyme: 1-Acyl-sn-glycerol-3-phosphate acyltransferase epsilon (AGPAT5)
4. Cytidine triphosphate + PA(a-13:0/i-22:0) => Pyrophosphate + CDP-DG(a-13:0/i-22:0); enzyme: Phosphatidate cytidylyltransferase 2 (CDS2)
5. CDP-DG(a-13:0/i-22:0) + Glycerol 3-phosphate => PGP(a-13:0/i-22:0) + Cytidine monophosphate; enzyme: CDP-diacylglycerol--glycerol-3-phosphate 3-phosphatidyltransferase, mitochondrial (PGS1)

## References
PMID 16678169, PMID 21173190, PMID 22409430, PMID 18238778, PMID 24549054, PMID 7772607, PMID 14702039, PMID 17974005